A KEGG organism pathway
Organism: Mesorhizobium sp. J8 (Prokaryotes > Bacteria > Alphaproteobacteria > Mesorhizobium)
Genes are placed on KEGG's reference pathway by orthology. The organism may not use every step.

[Reaction sequence 1]
Step 1: L-Serine <=> O-Acetyl-L-serine. L-Serine + Acetyl-CoA <=> O-Acetyl-L-serine + CoA (R00586, EC 2.3.1.30). Catalysed by serine O-acetyltransferase: MJ8_37230.
Step 2: O-Acetyl-L-serine + Hydrogen sulfide => L-Cysteine. O-Acetyl-L-serine + Hydrogen sulfide <=> L-Cysteine + Acetate (R00897, EC 2.5.1.47). Catalysed by cysteine synthase: MJ8_00530, MJ8_09170, MJ8_33170, MJ8_50930.

[Reaction sequence 2]
Step 1: L-Serine + L-Homocysteine => L-Cystathionine. L-Serine + L-Homocysteine <=> L-Cystathionine + H2O (R01290, EC 4.2.1.22). Catalysed by cystathionine beta-synthase: MJ8_00250.
Step 2: L-Cystathionine <=> L-Cysteine. L-Cystathionine + H2O <=> L-Cysteine + Ammonia + 2-Oxobutanoate (R01001, EC 4.4.1.1). Catalysed by cystathionine gamma-lyase: MJ8_00260, MJ8_42830.

[Reaction sequence 3 (genes listed for only part of it)]
Step 1: L-Aspartate => 4-Phospho-L-aspartate. ATP + L-Aspartate <=> ADP + 4-Phospho-L-aspartate (R00480, EC 2.7.2.4). Catalysed by aspartate kinase: MJ8_56540.
Step 2: 4-Phospho-L-aspartate => L-Aspartate 4-semialdehyde. L-Aspartate 4-semialdehyde + Orthophosphate + NADP+ <=> 4-Phospho-L-aspartate + NADPH + H+ (R02291, EC 1.2.1.11). Catalysed by aspartate-semialdehyde dehydrogenase: MJ8_63190.
Step 3: L-Aspartate 4-semialdehyde <=> L-Homoserine. L-Homoserine + NAD+ <=> L-Aspartate 4-semialdehyde + NADH + H+ (R01773, EC 1.1.1.3). Catalysed by homoserine dehydrogenase: MJ8_38420. Alternatively: L-Homoserine + NADP+ <=> L-Aspartate 4-semialdehyde + NADPH + H+ (R01775, EC 1.1.1.3). Catalysed by homoserine dehydrogenase: MJ8_38420.
Step 4: L-Homoserine <=> O-Succinyl-L-homoserine. Succinyl-CoA + L-Homoserine <=> CoA + O-Succinyl-L-homoserine (R01777, EC 2.3.1.46). Catalysed by homoserine O-acetyltransferase/O-succinyltransferase: MJ8_57370.
Step 5: O-Succinyl-L-homoserine => L-Cystathionine. Reaction R03260. No gene is listed for this step.
Step 6: From the product of step 3: L-Homoserine => O-Phospho-L-homoserine. Reaction R01771. No gene is listed for this step.
Step 7: O-Phospho-L-homoserine => L-Cystathionine. Reaction R13363. No gene is listed for this step.
Step 8: L-Cystathionine => L-Homocysteine. L-Cystathionine + H2O <=> L-Homocysteine + Ammonia + Pyruvate (R01286, EC 4.4.1.13). Catalysed by cysteine-S-conjugate beta-lyase: MJ8_27200.
Step 9: L-Homocysteine => L-Methionine. 5-Methyltetrahydrofolate + L-Homocysteine <=> Tetrahydrofolate + L-Methionine (R00946, EC 2.1.1.13). Catalysed by 5-methyltetrahydrofolate--homocysteine methyltransferase: MJ8_40230, MJ8_40390. Alternatively: 5-Methyltetrahydropteroyltri-L-glutamate + L-Homocysteine <=> Tetrahydropteroyltri-L-glutamate + L-Methionine (R04405, EC 2.1.1.14). Catalysed by 5-methyltetrahydropteroyltriglutamate--homocysteine methyltransferase: MJ8_14990.

[Reaction sequence 4 (genes listed for only part of it)]
Step 1: L-Methionine => S-Adenosyl-L-methionine. Orthophosphate + Diphosphate + S-Adenosyl-L-methionine <=> ATP + L-Methionine + H2O (R00177, EC 2.5.1.6). Catalysed by S-adenosylmethionine synthetase: MJ8_08170, MJ8_15020.
Step 2: S-Adenosyl-L-methionine => S-Adenosyl-L-homocysteine. Reaction R04858. No gene is listed for this step.
Step 3: S-Adenosyl-L-homocysteine => L-Homocysteine. S-Adenosyl-L-homocysteine + H2O <=> Adenosine + L-Homocysteine (R00192, EC 3.13.2.1). Catalysed by adenosylhomocysteinase: MJ8_02270.
Step 4: L-Serine + L-Homocysteine => L-Cystathionine. Reaction R01290 (MJ8_00250), as in step 1 of reaction sequence 2.

[Further reactions]
5'-Methylthioadenosine => 5-Methylthio-D-ribose. 5'-Methylthioadenosine + H2O <=> Adenine + 5-Methylthio-D-ribose (R01401, EC 3.2.2.9). Catalysed by adenosylhomocysteine nucleosidase: MJ8_12670.
5-Methylthio-D-ribose => S-Methyl-5-thio-D-ribose 1-phosphate. ATP + 5-Methylthio-D-ribose <=> ADP + S-Methyl-5-thio-D-ribose 1-phosphate (R04143, EC 2.7.1.100). Catalysed by 5-methylthioribose kinase: MJ8_17880.
5'-Methylthioadenosine => S-Methyl-5-thio-D-ribose 1-phosphate. 5'-Methylthioadenosine + Orthophosphate <=> Adenine + S-Methyl-5-thio-D-ribose 1-phosphate (R01402, EC 2.4.2.28). Catalysed by purine-nucleoside/S-methyl-5'-thioadenosine phosphorylase / adenosine deaminase: MJ8_50400.
S-Methyl-5-thio-D-ribose 1-phosphate <=> S-Methyl-5-thio-D-ribulose 1-phosphate (R04420, EC 5.3.1.23). Catalysed by methylthioribose-1-phosphate isomerase: MJ8_17870.
S-Adenosyl-L-homocysteine => S-Ribosyl-L-homocysteine. S-Adenosyl-L-homocysteine + H2O <=> S-Ribosyl-L-homocysteine + Adenine (R00194, EC 3.2.2.9). Catalysed by adenosylhomocysteine nucleosidase: MJ8_12670.
Methanethiol => L-Methionine. O-Acetyl-L-homoserine + Methanethiol <=> L-Methionine + Acetate (R00651, EC 2.5.1.49). Catalysed by O-acetylhomoserine (thiol)-lyase: MJ8_31810.
S-Adenosyl-L-methionine => N-Acyl-L-homoserine lactone + 5'-Methylthioadenosine. Acyl-[acyl-carrier protein] + S-Adenosyl-L-methionine <=> Acyl-carrier protein + 5'-Methylthioadenosine + N-Acyl-L-homoserine lactone (R08940, EC 2.3.1.184). Catalysed by acyl homoserine lactone synthase: conjugation (MJ8_14560), conjugation (MJ8_15300).
L-Homoserine => O-Acetyl-L-homoserine. Acetyl-CoA + L-Homoserine <=> CoA + O-Acetyl-L-homoserine (R01776, EC 2.3.1.31). Catalysed by homoserine O-acetyltransferase/O-succinyltransferase: MJ8_57370.
O-Acetyl-L-homoserine => L-Homocysteine. O-Acetyl-L-homoserine + Hydrogen sulfide <=> L-Homocysteine + Acetate (R01287, EC 2.5.1.49). Catalysed by O-acetylhomoserine (thiol)-lyase: MJ8_31810.
O-Acetyl-L-homoserine => L-Homocysteine. O-Acetyl-L-homoserine + Thiosulfate + Thioredoxin + H+ <=> L-Homocysteine + Sulfite + Thioredoxin disulfide + Acetate (R02026). Catalysed by O-acetylhomoserine (thiol)-lyase: MJ8_31810.
2-Oxobutanoate <=> (S)-2-Aminobutanoate. (S)-2-Aminobutanoate + 2-Oxoglutarate <=> 2-Oxobutanoate + L-Glutamate (R10991, EC 2.6.1.42). Catalysed by branched-chain amino acid aminotransferase: MJ8_10170, MJ8_20620, MJ8_50280.
(S)-2-Aminobutanoate => gamma-L-Glutamyl-L-2-aminobutyrate. ATP + L-Glutamate + (S)-2-Aminobutanoate <=> ADP + Orthophosphate + gamma-L-Glutamyl-L-2-aminobutyrate (R10993, EC 6.3.2.2). Catalysed by glutamate---cysteine ligase: MJ8_12390.
O-Succinyl-L-homoserine => L-Homocysteine. O-Succinyl-L-homoserine + Hydrogen sulfide <=> L-Homocysteine + Succinate (R01288, EC 2.5.1.-). Catalysed by O-succinylhomoserine sulfhydrylase: MJ8_09020.
L-Cysteine <=> Pyruvate. L-Cysteine + H2O <=> Hydrogen sulfide + Pyruvate + Ammonia (R00782, EC 4.4.1.1, 4.4.1.13). Catalysed by cystathionine gamma-lyase: MJ8_00260, MJ8_42830; cysteine-S-conjugate beta-lyase: MJ8_27200.
3-Sulfino-L-alanine => 3-Sulfinylpyruvate. 3-Sulfino-L-alanine + 2-Oxoglutarate <=> 3-Sulfinylpyruvate + L-Glutamate (R02619, EC 2.6.1.1). Catalysed by aspartate aminotransferase: MJ8_10590, MJ8_49660; aspartate aminotransferase: MJ8_33550.
Mercaptopyruvate => Pyruvate. Mercaptopyruvate + Thioredoxin <=> Hydrogen sulfide + Pyruvate + Thioredoxin disulfide (R03105, EC 2.8.1.2). Catalysed by thiosulfate/3-mercaptopyruvate sulfurtransferase: MJ8_33190.
L-Cysteine <=> Mercaptopyruvate. L-Cysteine + 2-Oxoglutarate <=> Mercaptopyruvate + Glutamate (R00896, EC 2.6.1.1). Catalysed by aspartate aminotransferase: MJ8_10590, MJ8_49660; aspartate aminotransferase: MJ8_33550.
L-Cysteate <=> 3-Sulfopyruvate. L-Cysteate + 2-Oxoglutarate <=> 3-Sulfopyruvate + L-Glutamate (R02433, EC 2.6.1.1). Catalysed by aspartate aminotransferase: MJ8_10590, MJ8_49660; aspartate aminotransferase: MJ8_33550.
L-Cysteine <=> D-Cysteine (R00903, EC 5.1.1.10). Catalysed by amino-acid racemase: MJ8_60920.
L-Cystine => Thiocysteine. L-Cystine + H2O <=> Pyruvate + Ammonia + Thiocysteine (R02408, EC 4.4.1.1, 4.4.1.13). Catalysed by cystathionine gamma-lyase: MJ8_00260, MJ8_42830; cysteine-S-conjugate beta-lyase: MJ8_27200.
L-Serine => Dehydroalanine. L-Serine <=> Dehydroalanine + H2O (R00590, EC 4.3.1.17). Catalysed by L-serine dehydratase: MJ8_34900.
O-Phospho-L-serine <=> 3-Phosphonooxypyruvate. O-Phospho-L-serine + 2-Oxoglutarate <=> 3-Phosphonooxypyruvate + L-Glutamate (R04173, EC 2.6.1.52). Catalysed by phosphoserine aminotransferase: MJ8_14710, MJ8_59680.
3-Phosphonooxypyruvate <=> 3-Phospho-D-glycerate. 3-Phospho-D-glycerate + NAD+ <=> 3-Phosphonooxypyruvate + NADH + H+ (R01513, EC 1.1.1.95). Catalysed by D-3-phosphoglycerate dehydrogenase / 2-oxoglutarate reductase: MJ8_44530, MJ8_55770, MJ8_59670.
O-Phospho-L-serine => L-Cysteine. O-Phospho-L-serine + Hydrogen sulfide <=> L-Cysteine + Orthophosphate (R07274, EC 2.5.1.47). Catalysed by cysteine synthase: MJ8_00530, MJ8_09170, MJ8_33170, MJ8_50930.
1-Aminocyclopropane-1-carboxylate => 2-Oxobutanoate. 1-Aminocyclopropane-1-carboxylate + H2O <=> 2-Oxobutanoate + Ammonia (R00997, EC 3.5.99.7). Catalysed by 1-aminocyclopropane-1-carboxylate deaminase: MJ8_13950.
L-Methionine S-oxide => L-Methionine. L-Methionine + Thioredoxin disulfide + H2O <=> L-Methionine S-oxide + Thioredoxin (R02025, EC 1.8.4.14). Catalysed by L-methionine (R)-S-oxide reductase: MJ8_28940.
(2R)-3-Sulfolactate <=> 3-Sulfopyruvate. (2R)-3-Sulfolactate + NAD+ <=> 3-Sulfopyruvate + NADH + H+ (R07136, EC 1.1.1.37). Catalysed by malate dehydrogenase: MJ8_62610.
(2R)-3-Sulfolactate <=> 3-Sulfopyruvate. (2R)-3-Sulfolactate + NADP+ <=> 3-Sulfopyruvate + NADPH + H+ (R07137, EC 1.1.1.338). Catalysed by (2R)-3-sulfolactate dehydrogenase (NADP+): MJ8_61970.

The pathway described above: Cysteine and methionine metabolism - Mesorhizobium sp. J8
KEGG pathway mesj00270
Class: Metabolism > Amino acid metabolism

[Modules complete in this genome]
Cysteine biosynthesis, serine => cysteine (M00021)
Cysteine biosynthesis, homocysteine + serine => cysteine (M00338)
